One subsystem of 1946415.0 (lanl/friendlyNets), a genome-scale metabolic model of Dialister sp. UBA1703: 8 reactions and 5 genes.
The model file names no subsystems; reactions are grouped by the subsystem or pathway that their identifiers have in BiGG, VMH, KEGG or MetaCyc, so a group may be only a fragment of its pathway.

1. ATP:4-amino-5-hydroxymethyl-2-methylpyrimidine 5-phosphotransferase, EC 2.7.1.49
   Toxopyrimidine + ATP → 4-Amino-5-phosphomethyl-2-methylpyrimidine + ADP + H+  (cytosol)
   Genes: MCI6792685.1

2. ATP:4-amino-2-methyl-5-phosphomethylpyrimidine phosphotransferase, EC 2.7.4.7
   ATP + H+ + 4-Amino-5-phosphomethyl-2-methylpyrimidine → ADP + 4-Amino-2-methyl-5-diphosphomethylpyrimidine  (cytosol)
   Genes: MCI6792685.1

3. 2-methyl-4-amino-5-hydroxymethylpyrimidine-diphosphate:4-methyl-5-(2-phosphoethyl)-thiazole 2-methyl-4-aminopyridine-5-methenyltransferase, EC 2.5.1.3
   4-Methyl-5--2-phosphoethyl-thiazole + 4-Amino-2-methyl-5-diphosphomethylpyrimidine → Thiamine phosphate + PPi  (cytosol)
   Genes: MCI6791659.1

4. ATP:thiamin-phosphate phosphotransferase, EC 2.7.4.16
   ATP + H+ + Thiamine phosphate → TPP + ADP  (cytosol)
   Genes: MCI6791671.1

5. thiamine-phosphate diphosphorylase, EC 2.5.1.3
   2-(2-Carboxy-4-methylthiazol-5-yl)ethyl phosphate + 2 H+ + 4-Amino-2-methyl-5-diphosphomethylpyrimidine → CO2 + PPi + Thiamine phosphate  (cytosol)
   Genes: MCI6791659.1

6. thiC (gene name), EC 4.1.99.17
   S-Adenosyl-L-methionine + AIR ⇌ CO + 5'-Deoxyadenosine + Formate + L-Methionine + H+ + 4-Amino-5-phosphomethyl-2-methylpyrimidine  (cytosol)
   Genes: MCI6791997.1

7. ATP:4-methyl-5-(2-hydroxyethyl)-thiazole 2-phosphotransferase, EC 2.7.1.50
   4-Methyl-5--2-hydroxyethyl-thiazole + ATP → ADP + H+ + 4-Methyl-5--2-phosphoethyl-thiazole  (cytosol)
   Genes: MCI6791658.1

8. 1-Deoxy-D-xylulose-5-phosphate pyruvate-lyase (carboxylating), EC 2.2.1.7
   Pyruvate + H+ + Glyceraldehyde3-phosphate → CO2 + 1-deoxy-D-xylulose5-phosphate  (cytosol)

Genes: MCI6791659.1, MCI6792685.1, MCI6791658.1, MCI6791671.1, MCI6791997.1

Subsystem: Thiamine metabolism